Organism: Homo sapiens
Category: Metabolic

## Steps
1. NADH + Dihydroxyacetone phosphate + Hydrogen Ion => NAD + Glycerol 3-phosphate; catalysed by Glycerol-3-phosphate dehydrogenase [NAD(+)], cytoplasmic (GPD1)
2. Myristoleoyl-CoA + Glycerol 3-phosphate => Coenzyme A + LPA(14:1(9Z)/0:0); catalysed by Glycerol-3-phosphate acyltransferase 1, mitochondrial (GPAM)
3. Clupanodonoyl-CoA + LPA(14:1(9Z)/0:0) => Coenzyme A + PA(14:1(9Z)/22:5(7Z,10Z,13Z,16Z,19Z)); catalysed by 1-acyl-sn-glycerol-3-phosphate acyltransferase alpha (AGPAT1)
4. Water + PA(14:1(9Z)/22:5(7Z,10Z,13Z,16Z,19Z)) => DG(14:1(9Z)/22:5(7Z,10Z,13Z,16Z,19Z)/0:0) + Phosphate; catalysed by Phosphatidate phosphatase LPIN1 (LPIN1)
5. DG(14:1(9Z)/22:5(7Z,10Z,13Z,16Z,19Z)/0:0) + Dihomo-gamma-Linolenoyl-CoA => Coenzyme A + TG(14:1(9Z)/22:5(7Z,10Z,13Z,16Z,19Z)/20:3(8Z,11Z,14Z)); catalysed by Diacylglycerol O-acyltransferase 1 (DGAT1)

## Linked pathways
Glycolysis via Dihydroxyacetone phosphate

## Proteins
Glycerol-3-phosphate acyltransferase 1, mitochondrial (GPAM, Q9HCL2); Glycerol-3-phosphate dehydrogenase [NAD(+)], cytoplasmic (GPD1, P21695); 1-acyl-sn-glycerol-3-phosphate acyltransferase alpha (AGPAT1, Q99943); Diacylglycerol O-acyltransferase 1 (DGAT1, O75907); Phosphatidate phosphatase LPIN1 (LPIN1, Q14693)

## Metabolites
Clupanodonoyl-CoA; Coenzyme A; DG(14:1(9Z)/22:5(7Z,10Z,13Z,16Z,19Z)/0:0); Dihomo-gamma-Linolenoyl-CoA; Dihydroxyacetone phosphate; Glycerol 3-phosphate; Hydrogen Ion; LPA(14:1(9Z)/0:0); Myristoleoyl-CoA; NAD; NADH; PA(14:1(9Z)/22:5(7Z,10Z,13Z,16Z,19Z)); Phosphate; TG(14:1(9Z)/22:5(7Z,10Z,13Z,16Z,19Z)/20:3(8Z,11Z,14Z)); Water

## Summary
A triglyceride (TG, triacylglycerol, TAG, or triacylglyceride) is an ester derived from glycerol and three fatty acids. Triglycerides are the main constituents of body fat in humans and other animals, as well as vegetable fat. They are also present in the blood to enable the bidirectional transference of adipose fat and blood glucose from the liver, and are a major component of human skin oils. (Wikipedia) De novo biosynthesis of triglycerides is also known as the phosphatidic acid pathway, and it is mainly associated with the liver and adipose tissue. All membrane-localized enzymes are coloured dark green in the image. First, dihydroxyacetone phosphate (or glycerone phosphate) from glycolysis is used by the cytosolic enzyme glycerol-3-phosphate dehydrogenase [NAD(+)] to synthesize sn-glycerol 3-phosphate. Second, the mitochondrial outer membrane enzyme glycerol-3-phosphate acyltransferase esterifies an acyl-group to the sn-1 position of sn-glycerol 3-phosphate to form 1-acyl-sn-glycerol 3-phosphate (lysophosphatidic acid or LPA). The next three steps are localized to the endoplasmic reticulum membrane. The enzyme 1-acyl-sn-glycerol-3-phosphate acyltransferase converts LPA into phosphatidic acid (1,2-diacyl-sn-glycerol 3-phosphate) by esterifying an acyl-group to the sn-2 position of the glycerol backbone. Next, magnesium-dependent phosphatidate phosphatase catalyzes the conversion of phosphatidic acid into diacylglycerol. Last, the enzyme diacylglycerol O-acyltransferase synthesizes triacylglycerol from diacylglycerol and a fatty acyl-CoA.

## References
PMID 18238778, PMID 21873652, PMID 16214399, PMID 8944226, PMID 24549054, PMID 7772607, PMID 14702039, PMID 17974005

Pathway: De Novo Triacylglycerol Biosynthesis TG(14:1(9Z)/22:5(7Z,10Z,13Z,16Z,19Z)/20:3(8Z,11Z,14Z)) (SMP0032614, PW033514)